# De Novo Triacylglycerol Biosynthesis TG(20:1(11Z)/20:3(5Z,8Z,11Z)/20:4(5Z,8Z,11Z,14Z)) (SMP0067621, PW068631)

Organism: Mus musculus
Category: Metabolic

## Summary
A triglyceride (TG, triacylglycerol, TAG, or triacylglyceride) is an ester derived from glycerol and three fatty acids. Triglycerides are the main constituents of body fat in humans and other animals, as well as vegetable fat. They are also present in the blood to enable the bidirectional transference of adipose fat and blood glucose from the liver, and are a major component of human skin oils (Wikipedia). De novo biosynthesis of triglycerides is also known as the phosphatidic acid pathway, and it is mainly associated with the liver and adipose tissue. All membrane-localized enzymes are coloured dark green in the image. First, dihydroxyacetone phosphate (or glycerone phosphate) from glycolysis is used by the cytosolic enzyme glycerol-3-phosphate dehydrogenase [NAD(+)] to synthesize sn-glycerol 3-phosphate. Second, the mitochondrial outer membrane enzyme glycerol-3-phosphate acyltransferase esterifies an acyl-group to the sn-1 position of sn-glycerol 3-phosphate to form 1-acyl-sn-glycerol 3-phosphate (lysophosphatidic acid or LPA). The next three steps are localized to the endoplasmic reticulum membrane. The enzyme 1-acyl-sn-glycerol-3-phosphate acyltransferase converts LPA into phosphatidic acid (1,2-diacyl-sn-glycerol 3-phosphate) by esterifying an acyl-group to the sn-2 position of the glycerol backbone. Next, magnesium-dependent phosphatidate phosphatase catalyzes the conversion of phosphatidic acid into diacylglycerol. Last, the enzyme diacylglycerol O-acyltransferase synthesizes triacylglycerol from diacylglycerol and a fatty acyl-CoA.

## Reactions and transport
1. NADH + Dihydroxyacetone phosphate + Hydrogen Ion => NAD + Glycerol 3-phosphate; enzyme: Glycerol-3-phosphate dehydrogenase [NAD(+)], cytoplasmic (Gpd1)
2. Gondoyl-CoA + Glycerol 3-phosphate => Coenzyme A + LPA(20:1(11Z)/0:0); enzyme: Glycerol-3-phosphate acyltransferase 1, mitochondrial (Gpam)
3. Transport: LPA(20:1(11Z)/0:0) [Mitochondrial Outer Membrane] => LPA(20:1(11Z)/0:0) [Endoplasmic Reticulum Membrane]
4. LPA(20:1(11Z)/0:0) + Meadoyl-CoA => Coenzyme A + PA(20:1(11Z)/20:3(5Z,8Z,11Z)); enzyme: 1-acyl-sn-glycerol-3-phosphate acyltransferase beta (Agpat2)
5. Water + PA(20:1(11Z)/20:3(5Z,8Z,11Z)) => DG(20:1(11Z)/20:3(5Z,8Z,11Z)/0:0) + Phosphate; enzyme: Phosphatidate phosphatase LPIN1 (Lpin1)
6. Arachidonyl-CoA + DG(20:1(11Z)/20:3(5Z,8Z,11Z)/0:0) => Coenzyme A + TG(20:1(11Z)/20:3(5Z,8Z,11Z)/20:4(5Z,8Z,11Z,14Z)); enzyme: Diacylglycerol O-acyltransferase 1 (Dgat1)

## Linked pathways
Glycolysis via Dihydroxyacetone phosphate

## Proteins
Diacylglycerol O-acyltransferase 1 (Dgat1, Q9Z2A7); Glycerol-3-phosphate acyltransferase 1, mitochondrial (Gpam, Q61586); Phosphatidate phosphatase LPIN1 (Lpin1, Q91ZP3); 1-acyl-sn-glycerol-3-phosphate acyltransferase beta (Agpat2, Q8K3K7); Glycerol-3-phosphate dehydrogenase [NAD(+)], cytoplasmic (Gpd1, P13707)

## Metabolites
Arachidonyl-CoA; Coenzyme A; DG(20:1(11Z)/20:3(5Z,8Z,11Z)/0:0); Dihydroxyacetone phosphate; Glycerol 3-phosphate; Gondoyl-CoA; Hydrogen Ion; LPA(20:1(11Z)/0:0); Meadoyl-CoA; NAD; NADH; PA(20:1(11Z)/20:3(5Z,8Z,11Z)); Phosphate; TG(20:1(11Z)/20:3(5Z,8Z,11Z)/20:4(5Z,8Z,11Z,14Z)); Water